Tyrosine metabolism in Methanosaeta concilii (strain ATCC 5969 / DSM 3671 / JCM 10134 / NBRC 103675 / OCM 69 / GP-6)
Subsystem of Path2Models BMID000000140970, a genome-scale metabolic model of Methanosaeta concilii (strain ATCC 5969 / DSM 3671 / JCM 10134 / NBRC 103675 / OCM 69 / GP-6). It holds 8 reactions and 9 genes.
The model assigns no subsystems; reactions are grouped by the KEGG pathway of their KEGG reaction, so a group may be only a fragment of its pathway. Arrows are two-way because the pipeline did not curate directions.

reaction | equation | compartment | EC | gene rule | PMID
Succinate-semialdehyde:NAD+ oxidoreductase | 2 H(+) + NADH(2-) + succinate(2-) ⇌ 4-oxobutanoate + H2O + NAD(+) | intracellular | 1.2.1.16, 1.2.1.24 | MCON_RS11705 | -
Succinate-semialdehyde:NADP+ oxidoreductase | 2 H(+) + succinate(2-) + NADPH ⇌ 4-oxobutanoate + H2O + NADP(+) | intracellular | 1.2.1.16, 1.2.1.79 | MCON_RS11705 or MetaCyc_GHHN_2282_MONOMER | -
3,4-Dihydroxy-L-phenylalanine carboxy-lyase | H(+) + L-dopa zwitterion ⇌ CO(2) + dopamine | intracellular | 4.1.1.25, 4.1.1.28 | mfnA or MetaCyc_GHHN_823_MONOMER | -
L-tyrosine carboxy-lyase (tyramine-forming) | H(+) + L-tyrosine zwitterion ⇌ CO(2) + tyramine | intracellular | 4.1.1.25, 4.1.1.28 | mfnA | -
L-tyrosine:2-oxoglutarate aminotransferase | 2-oxoglutarate + L-tyrosine zwitterion ⇌ 3-(4-hydroxyphenyl)pyruvate + L-glutamate | intracellular | 2.6.1.1, 2.6.1.5, 2.6.1.57, 2.6.1.9 | MCON_RS09795 or MCON_RS11790 or MCON_RS13175 or hisC | -
L-Tyrosine:oxygen oxidoreductase (deaminating) | H(+) + H2O + dioxygen + L-tyrosine zwitterion ⇌ H(+) + NH4(+) + 3-(4-hydroxyphenyl)pyruvate + hydrogen peroxide | intracellular | 1.4.3.2 | hisC or MCON_RS09795 or MCON_RS11790 or MCON_RS13175 | -
L-tyrosine:pyruvate aminotransferase | pyruvate + L-tyrosine zwitterion ⇌ 3-(4-hydroxyphenyl)pyruvate + L-alanine zwitterion | intracellular | 2.6.1.58 | hisC or MCON_RS09795 or MCON_RS11790 or MCON_RS13175 | -
4-fumarylacetoacetate fumarylhydrolase | H2O + 4-fumarylacetoacetate(2-) ⇌ H(+) + acetoacetate + fumarate(2-) | intracellular | 3.7.1.2 | MetaCyc_GHHN_1939_MONOMER | -